One subsystem of SRR9206479.asm1 (Gibbons-Lab/2021_microbiome_course_data), a genome-scale metabolic model of an organism or community that the file does not name: 3 reactions and 1 gene.
The model file names no subsystems; reactions are grouped by the subsystem or pathway that their identifiers have in BiGG, VMH, KEGG or MetaCyc, so a group may be only a fragment of its pathway.

reaction | equation | compartment | EC | gene rule | PMID
Cysteine racemase | L-Cysteine ⇌ D-Cysteine | cytosol | - | k141_0_40 | -
Methionine racemase | L-Methionine ⇌ D-Methionine | cytosol | - | k141_0_40 | -
D Amino acid dehydrogenase  D met | Flavin adenine dinucleotide oxidized + H2O + D-Methionine → 2-keto-4-methylthiobutyrate + Flavin adenine dinucleotide reduced + Ammonium | cytosol | - | - | -

Subsystem: Alternate Carbon and Nitrogen source, D Amino acids Metabolism